KBase model GCF_000007005.1: Fatty Acid Degradation
Organism: Saccharolobus solfataricus P2
5 reactions and 18 genes.
The model file names no subsystems; reactions are grouped by the subsystem or pathway that their identifiers have in BiGG, VMH, KEGG or MetaCyc, so a group may be only a fragment of its pathway.

reaction | equation | compartment | EC | gene rule | PMID
rxn01451_c0: (S)-3-Hydroxybutanoyl-CoA:NAD+ oxidoreductase | NAD + (S)-3-Hydroxybutyryl-CoA <=> NADH + H+ + Acetoacetyl-CoA | cytosol | 1.1.1.211, 1.1.1.35 | SSO_RS13935 and SSO_RS14555 and SSO_RS12200 | -
rxn00178_c0: Acetyl-CoA:acetyl-CoA C-acetyltransferase | 2 Acetyl-CoA <=> CoA + Acetoacetyl-CoA | cytosol | 2.3.1.9 | (SSO_RS12130 and SSO_RS13070 and SSO_RS11560 and SSO_RS10050) or (SSO_RS12130 and SSO_RS11560) | -
rxn10011_c0: acyl-CoA dehydrogenase (octanoyl-CoA) | NADH + H+ + (2E)-Octenoyl-CoA => NAD + Octanoyl-CoA | cytosol | - | SSO_RS13955 and SSO_RS10045 and SSO_RS13390 and SSO_RS12135 | -
rxn10014_c0: acyl-CoA dehydrogenase (tetradecanoyl-CoA) | NADH + H+ + (2E)-Tetradecenoyl-CoA => NAD + Myristoyl-CoA | cytosol | - | SSO_RS13955 and SSO_RS10045 and SSO_RS13390 and SSO_RS12135 | -
rxn02167_c0: (S)-3-Hydroxybutanoyl-CoA hydro-lyase | (S)-3-Hydroxybutyryl-CoA <=> H2O + Crotonyl-CoA | cytosol | 4.2.1.-, 4.2.1.17, 4.2.1.55 | SSO_RS12295 and SSO_RS00250 and SSO_RS09825 and SSO_RS06420 and SSO_RS12735 and SSO_RS03275 and SSO_RS12730 | -

Genes: SSO_RS13935, SSO_RS14555, SSO_RS12200, SSO_RS12130, SSO_RS13070, SSO_RS11560, SSO_RS10050, SSO_RS13955, SSO_RS10045, SSO_RS13390, SSO_RS12135, SSO_RS12295, SSO_RS00250, SSO_RS09825, SSO_RS06420, SSO_RS12735, SSO_RS03275, SSO_RS12730